N-Glycan Degradation in an organism or community that the file does not name
Subsystem of Skeletal Muscle ['T1(81439)'] (ACabbia/tissueModels-distance), a genome-scale metabolic model of an organism or community that the file does not name. It holds 11 reactions and 10 genes.
The model file names no subsystems; reactions are grouped by the subsystem or pathway that their identifiers have in BiGG, VMH, KEGG or MetaCyc, so a group may be only a fragment of its pathway.

reaction | equation | compartment | EC | gene rule | PMID
FUCASEly: alpha-fucosidase, lysosomal | H2O + PA6 -> L-fucose + de-Fuc form of PA6 | lysosome | - | HGNC:4006 | -
GASNASEly: glycosylasparaginase, lysosomal | H2O + de-Fuc form of PA6 -> protein-linked asparagine residue (N-glycosylation site) + de-Fuc form of PA6 (w/o peptide linkage) | lysosome | - | HGNC:318 | -
ENGASEly: endo-beta-N-acetylglucosaminidase, lysosomal | H2O + de-Fuc form of PA6 (w/o peptide linkage) -> aldehydo-N-acetyl-D-glucosamine + de-Fuc, reducing GlcNAc removed form of PA6 (w/o peptide linkage) | lysosome | - | - | -
SIAASEly: sialidase, lysosomal | 2 H2O + de-Fuc, reducing GlcNAc removed form of PA6 (w/o peptide linkage) -> 2 N-acetylneuraminate + de-Fuc, reducing GlcNAc removed, de-Sia form of PA6 (w/o peptide linkage) | lysosome | - | HGNC:4122 and HGNC:4298 and HGNC:7758 and HGNC:9251 | -
GALASE1ly: beta-galactosidase, lysosomal | 2 H2O + de-Fuc, reducing GlcNAc removed, de-Sia form of PA6 (w/o peptide linkage) -> 2 D-galactose + de-Fuc, reducing GlcNAc removed, de-Sia, de-Gal form of PA6 (w/o peptide linkage) | lysosome | - | (HGNC:4122 and HGNC:4298 and HGNC:7758 and HGNC:9251) or (HGNC:4298 and HGNC:9251) | -
AHEXASEly: beta-N-acetylhexosaminidase, lysosomal | 2 H2O + de-Fuc, reducing GlcNAc removed, de-Sia, de-Gal form of PA6 (w/o peptide linkage) -> 2 aldehydo-N-acetyl-D-glucosamine + (alpha-D-mannosyl)2-beta-D-mannosyl-N-acetylglucosamine | lysosome | - | (HGNC:4878 and HGNC:4879) or HGNC:4878 or HGNC:4879 | -
A_MANASEly: alpha-mannosidase, lysosomal | 2 H2O + (alpha-D-mannosyl)2-beta-D-mannosyl-N-acetylglucosamine -> 2 D-mannose + beta-1,4-mannose-N-acetylglucosamine | lysosome | - | HGNC:6826 | -
B_MANNASEly: beta-mannosidase, lysosomal | H2O + beta-1,4-mannose-N-acetylglucosamine -> aldehydo-N-acetyl-D-glucosamine + D-mannose | lysosome | - | HGNC:6831 | -
GASNASE2ly: glycosylasparaginase, lysosomal | H2O + N-Acetyl-beta-D-glucosaminyl-1,2-alpha-D-mannosyl-1,3-(N-acetyl-beta-D-glucosaminyl-1,2-alpha-D-mannosyl-1,6)-(N-acetyl-beta-D-glucosaminyl-1,4)-beta-D-mannosyl-1,4-N-acetyl-beta-D-glucosaminyl-R -> protein-linked asparagine residue (N-glycosylation site) + n2m2nmasn (w/o peptide linkage) | lysosome | - | HGNC:318 | -
ENGASE2ly: endo-beta-N-acetylglucosaminidase, lysosomal | H2O + n2m2nmasn (w/o peptide linkage) -> aldehydo-N-acetyl-D-glucosamine + reducing GlcNAc removed form of n2m2nmasn (w/o peptide) | lysosome | - | - | -
AHEXASE2ly: beta-N-acetylhexosaminidase, lysosomal | 3 H2O + reducing GlcNAc removed form of n2m2nmasn (w/o peptide) -> 3 aldehydo-N-acetyl-D-glucosamine + (alpha-D-mannosyl)2-beta-D-mannosyl-N-acetylglucosamine | lysosome | - | (HGNC:4878 and HGNC:4879) or HGNC:4878 or HGNC:4879 | -

Genes: HGNC:6826, HGNC:4878, HGNC:4879, HGNC:6831, HGNC:4006, HGNC:4122, HGNC:4298, HGNC:7758, HGNC:9251, HGNC:318